One subsystem of Clostridium_difficile_R20291_SEED_model (csbl/Jenior_CdifficileGENRE_2021), a genome-scale metabolic model of Clostridioides difficile R20291: 6 reactions and 4 genes.
The model file names no subsystems; reactions are grouped by the subsystem or pathway that their identifiers have in BiGG, VMH, KEGG or MetaCyc, so a group may be only a fragment of its pathway.

reaction | equation | compartment | EC | gene rule | PMID
LL-2,6-Diaminoheptanedioate 2-epimerase | LL-2,6-Diaminopimelate <-> meso-2,6-Diaminopimelate | cytosol_0 | 5.1.1.7 | 645463.3.peg.2637 | -
meso 2 6 diaminoheptanedioate carboxy lyase L lysine forming | H+ + meso-2,6-Diaminopimelate -> CO2 + L-Lysine | cytosol_0 | 4.1.1.20 | 645463.3.peg.1817 or 645463.3.peg.2100 | -
UDP N acetylmuramoyl L alanyl D glutamate L meso 2 6 diaminoheptanedioate gamma ligase ADP forming | ATP + meso-2,6-Diaminopimelate + UDP-N-acetylmuramoyl-L-alanyl-D-glutamate -> ADP + UDP-N-acetylmuramoyl-L-alanyl-D-gamma-glutamyl-meso-2-6-diaminopimelate + Phosphate + H+ | cytosol_0 | 6.3.2.13 | unknown gene | -
UDP N acetylmuramoyl L alanyl D glutamyl meso 2 6 diaminoheptanedioate D alanyl D alanine ligaseADP forming | ATP + UDP-N-acetylmuramoyl-L-alanyl-D-gamma-glutamyl-meso-2-6-diaminopimelate + Ala-Ala -> H+ + Phosphate + ADP + UDP-N-acetylmuramoyl-L-alanyl-D-glutamyl-6-carboxy-L-lysyl-D-alanyl- D-alanine | cytosol_0 | 6.3.2.10, 6.3.2.15 | unknown gene | -
rxn03012 | L-2-Amino-6-oxopimelate -> H2O + H+ + tetrahydrodipicolinate | cytosol_0 | 3.5.99.- | unknown gene | -
Acetyl-CoA:L-2,3,4,5-tetrahydrodipicolinate N2-acetyltransferase | H2O + Acetyl-CoA + tetrahydrodipicolinate <-> CoA + L-2-Acetamido-6-oxopimelate | cytosol_0 | 2.3.1.89 | 645463.3.peg.3279 | -

Genes: 645463.3.peg.3279, 645463.3.peg.2637, 645463.3.peg.1817, 645463.3.peg.2100

Subsystem: Lysine biosynthesis